Pathway: Alanine, aspartate and glutamate metabolism - Acinetobacter baumannii 1656-2
KEGG pathway abx00250
Organism: Acinetobacter baumannii 1656-2 (Prokaryotes > Bacteria > other Gammaproteobacteria > Acinetobacter)
Projected from a reference pathway through KEGG orthologs, so not all of it need apply to this organism.
Class: Metabolism > Amino acid metabolism

## GABA (gamma-Aminobutyrate) shunt (module M00027, partly present)
(1) L-Glutamate => 4-Aminobutanoate. Reaction R00261. No gene is listed for this step.
(2) 4-Aminobutanoate <=> Succinate semialdehyde. 4-Aminobutanoate + 2-Oxoglutarate <=> Succinate semialdehyde + L-Glutamate (R01648, EC 2.6.1.19). Catalysed by 4-aminobutyrate aminotransferase: ABK1_3527.
(3) Succinate semialdehyde => Succinate. Succinate semialdehyde + NAD+ + H2O <=> Succinate + NADH + H+ (R00713, EC 1.2.1.16). Catalysed by succinate-semialdehyde dehydrogenase / glutarate-semialdehyde dehydrogenase: ABK1_1816, ABK1_3526, ABK1_0844. Alternatively: Succinate semialdehyde + NADP+ + H2O <=> Succinate + NADPH + H+ (R00714, EC 1.2.1.16, 1.2.1.79). Catalysed by succinate-semialdehyde dehydrogenase / glutarate-semialdehyde dehydrogenase: ABK1_1816, ABK1_3526, ABK1_0844.

## Further reactions
L-Glutamate <=> Ammonia + 2-Oxoglutarate. L-Glutamate + NAD+ + H2O <=> 2-Oxoglutarate + Ammonia + NADH + H+ (R00243, EC 1.4.1.3). Catalysed by glutamate dehydrogenase (NAD(P)+): ABK1_3383.
L-Glutamate <=> Ammonia + 2-Oxoglutarate. L-Glutamate + NADP+ + H2O <=> 2-Oxoglutarate + Ammonia + NADPH + H+ (R00248, EC 1.4.1.13, 1.4.1.3, 1.4.1.4). Catalysed by glutamate dehydrogenase (NAD(P)+): ABK1_3383; glutamate dehydrogenase (NADP+): ABK1_1013; glutamate synthase (NADPH) large chain: ABK1_3437; glutamate synthase (NADPH) small chain: ABK1_3436.
L-Glutamine + 2-Oxoglutarate => L-Glutamate. 2 L-Glutamate + NADP+ <=> L-Glutamine + 2-Oxoglutarate + NADPH + H+ (R00114, EC 1.4.1.13). Catalysed by glutamate synthase (NADPH) large chain: ABK1_3437; glutamate synthase (NADPH) small chain: ABK1_3436.
L-Glutamate => L-Glutamine. ATP + L-Glutamate + Ammonia <=> ADP + Orthophosphate + L-Glutamine (R00253, EC 6.3.1.2). Catalysed by glutamine synthetase: ABK1_1574.
L-Glutamine => Ammonia + L-Glutamate. L-Glutamine + H2O <=> L-Glutamate + Ammonia (R00256, EC 3.5.1.2, 3.5.1.38, 6.3.5.5). Catalysed by glutaminase: ABK1_0948; carbamoyl-phosphate synthase large subunit: ABK1_2984; carbamoyl-phosphate synthase small subunit: ABK1_2983; glutamin-(asparagin-)ase: ABK1_1959.
L-Glutamine => Carbamoyl phosphate. 2 ATP + L-Glutamine + HCO3- + H2O <=> 2 ADP + Orthophosphate + L-Glutamate + Carbamoyl phosphate (R00575, EC 6.3.5.5). Catalysed by carbamoyl-phosphate synthase large subunit: ABK1_2984; carbamoyl-phosphate synthase small subunit: ABK1_2983.
L-Glutamine => D-Glucosamine 6-phosphate. L-Glutamine + D-Fructose 6-phosphate <=> L-Glutamate + D-Glucosamine 6-phosphate (R00768, EC 2.6.1.16). Catalysed by glutamine---fructose-6-phosphate transaminase (isomerizing): ABK1_3648.
L-Glutamine => 5-Phosphoribosylamine. 5-Phosphoribosylamine + Diphosphate + L-Glutamate <=> L-Glutamine + 5-Phospho-alpha-D-ribose 1-diphosphate + H2O (R01072, EC 2.4.2.14). Catalysed by amidophosphoribosyltransferase: ABK1_1235.
(S)-1-Pyrroline-5-carboxylate <=> L-Glutamate. (S)-1-Pyrroline-5-carboxylate + NAD+ + 2 H2O <=> L-Glutamate + NADH + H+ (R00707, EC 1.2.1.88). Catalysed by RHH-type transcriptional regulator, proline utilization regulon repressor / proline dehydrogenase / delta 1-pyrroline-5-carboxylate dehydrogenase: ABK1_2033.
(S)-1-Pyrroline-5-carboxylate <=> L-Glutamate. (S)-1-Pyrroline-5-carboxylate + NADP+ + 2 H2O <=> L-Glutamate + NADPH + H+ (R00708, EC 1.2.1.88). Catalysed by RHH-type transcriptional regulator, proline utilization regulon repressor / proline dehydrogenase / delta 1-pyrroline-5-carboxylate dehydrogenase: ABK1_2033.
L-Alanine <=> Pyruvate. L-Alanine + 2-Oxoglutarate <=> Pyruvate + L-Glutamate (R00258, EC 2.6.1.2). Catalysed by alanine-synthesizing transaminase: ABK1_1961.
L-Aspartate <=> Oxaloacetate. L-Aspartate + 2-Oxoglutarate <=> Oxaloacetate + L-Glutamate (R00355, EC 2.6.1.1). Catalysed by aspartate aminotransferase: ABK1_2840.
L-Aspartate => Oxaloacetate. L-Aspartate + H2O + Oxygen <=> Oxaloacetate + Ammonia + Hydrogen peroxide (R00357, EC 1.4.3.16). Catalysed by L-aspartate oxidase: ABK1_2856.
L-Aspartate => L-Alanine. L-Aspartate <=> L-Alanine + CO2 (R00397, EC 4.1.1.12). Catalysed by aspartate 4-decarboxylase: ABK1_1281.
L-Asparagine => L-Aspartate. L-Asparagine + H2O <=> L-Aspartate + Ammonia (R00485, EC 3.5.1.1, 3.5.1.38). Catalysed by L-asparaginase: ABK1_0466; glutamin-(asparagin-)ase: ABK1_1959.
L-Aspartate => Fumarate. L-Aspartate <=> Fumarate + Ammonia (R00490, EC 4.3.1.1). Catalysed by aspartate ammonia-lyase: ABK1_2221.
L-Aspartate => N6-(1,2-Dicarboxyethyl)-AMP. GTP + IMP + L-Aspartate <=> GDP + Orthophosphate + N6-(1,2-Dicarboxyethyl)-AMP (R01135, EC 6.3.4.4). Catalysed by adenylosuccinate synthase: ABK1_1612.
N6-(1,2-Dicarboxyethyl)-AMP => Fumarate. N6-(1,2-Dicarboxyethyl)-AMP <=> Fumarate + AMP (R01083, EC 4.3.2.2). Catalysed by adenylosuccinate lyase: ABK1_2769.
L-Aspartate => N-Carbamoyl-L-aspartate. Carbamoyl phosphate + L-Aspartate <=> Orthophosphate + N-Carbamoyl-L-aspartate (R01397, EC 2.1.3.2). Catalysed by aspartate carbamoyltransferase catalytic subunit: ABK1_1625.
L-Aspartate => N-(L-Arginino)succinate. ATP + L-Citrulline + L-Aspartate <=> AMP + Diphosphate + N-(L-Arginino)succinate (R01954, EC 6.3.4.5). Catalysed by argininosuccinate synthase: ABK1_1125.
N-(L-Arginino)succinate => Fumarate. N-(L-Arginino)succinate <=> Fumarate + L-Arginine (R01086, EC 4.3.2.1). Catalysed by argininosuccinate lyase: ABK1_0308.
